alpha-Linolenic acid metabolism in Limosilactobacillus reuteri
Subsystem of Lactobacillus reuteri strain JCM 1081 (Tjmoutinho/Lactobacillus), a genome-scale metabolic model of Limosilactobacillus reuteri. It holds 3 reactions and 1 gene.
The model file names no subsystems; reactions are grouped by the subsystem or pathway that their identifiers have in BiGG, VMH, KEGG or MetaCyc, so a group may be only a fragment of its pathway.

1. rxn07680 (rxn07680_c), EC 1.1.1.211, 1.1.1.35
   NAD + 3-Hydroxy-OPC8-CoA <-> NADH + H+ + 3-Oxo-OPC8-CoA  (cytosol)
   Genes: 1598_._309_._peg_._1014

2. rxn07688 (rxn07688_c), EC 1.1.1.211, 1.1.1.35
   NAD + 3-Hydroxy-OPC4-CoA <-> NADH + H+ + 3-Oxo-OPC4-CoA  (cytosol)
   Genes: 1598_._309_._peg_._1014

3. rxn07684 (rxn07684_c), EC 1.1.1.211, 1.1.1.35
   NAD + 3-Hydroxy-OPC6-CoA <-> NADH + H+ + 3-Oxo-OPC6-CoA  (cytosol)
   Genes: 1598_._309_._peg_._1014